Lysine Metabolism in an organism or community that the file does not name
Subsystem of 147 (SBRG/bigg_models), a genome-scale metabolic model of an organism or community that the file does not name. It holds 3 reactions and 3 genes.

- NAD+ + Piperideine + 2 H2O -> 5-Aminopentanoate + NADH + H+ in the cytosol. Piperideine dehydrogenase (EC 1.5.1), encoded by ECSF_2961.
- 5-Oxopentanoate + H2O + NAD+ <-> Glutarate + 2 H+ + NADH in the cytosol. Glutarate-semialdehyde:NAD+ oxidoreductase (EC 1.2.1.20), encoded by ECSF_2458.
- CoA + ATP + Glutarate -> Phosphate + ADP + Glutaryl-CoA in the cytosol. Glutaryl-CoA synthetase (EC 6.2.1.6), encoded by ECSF_0661.

Genes: ECSF_2961, ECSF_2458, ECSF_0661